A KEGG organism pathway
Organism: Brucella canis RM6/66 (Prokaryotes > Bacteria > Alphaproteobacteria > Brucella)
Derived from the reference map by orthology, which does not show that the pathway is active here.

Reaction sequence 1:
(1) Pimeloyl-[acyl-carrier protein] => 8-Amino-7-oxononanoate. Pimeloyl-[acyl-carrier protein] + L-Alanine <=> 8-Amino-7-oxononanoate + Acyl-carrier protein + CO2 (R10124, EC 2.3.1.47). Catalysed by 8-amino-7-oxononanoate synthase: DK60_2213.
(2) New starting compound: Pimeloyl-CoA => 8-Amino-7-oxononanoate. Pimeloyl-CoA + L-Alanine <=> 8-Amino-7-oxononanoate + CoA + CO2 (R03210, EC 2.3.1.47). Catalysed by 8-amino-7-oxononanoate synthase: DK60_2213.
(3) 8-Amino-7-oxononanoate => 7,8-Diaminononanoate. S-Adenosyl-L-methionine + 8-Amino-7-oxononanoate <=> S-Adenosyl-4-methylthio-2-oxobutanoate + 7,8-Diaminononanoate (R03231, EC 2.6.1.62). Catalysed by adenosylmethionine---8-amino-7-oxononanoate aminotransferase: bioA (DK60_2211).
(4) 7,8-Diaminononanoate => Dethiobiotin. ATP + 7,8-Diaminononanoate + CO2 <=> ADP + Orthophosphate + Dethiobiotin (R03182, EC 6.3.3.3). Catalysed by dethiobiotin synthetase: bioD (DK60_2212).
(5) Dethiobiotin => Biotin. Dethiobiotin + Sulfur donor + 2 S-Adenosyl-L-methionine + 2 e- + 2 H+ <=> Biotin + 2 L-Methionine + 2 5'-Deoxyadenosine (R01078, EC 2.8.1.6). Catalysed by biotin synthase: bioB (DK60_2214).

Reaction sequence 2 (genes listed for only part of it):
(1) Malonyl-[acyl-carrier protein] => Malonyl-[acp] methyl ester. Reaction R09543. No gene is listed for this step.
(2) Malonyl-[acp] methyl ester => 3-Ketoglutaryl-[acp] methyl ester. Malonyl-[acp] methyl ester + Malonyl-[acyl-carrier protein] <=> 3-Ketoglutaryl-[acp] methyl ester + CO2 + Acyl-carrier protein (R10115, EC 2.3.1.179, 2.3.1.41). Catalysed by 3-oxoacyl-[acyl-carrier-protein] synthase I: DK60_99; 3-oxoacyl-[acyl-carrier-protein] synthase II: DK60_912, DK60_913, fabF (DK60_544).
(3) 3-Ketoglutaryl-[acp] methyl ester => 3-Hydroxyglutaryl-[acp] methyl ester. 3-Ketoglutaryl-[acp] methyl ester + NADPH + H+ <=> 3-Hydroxyglutaryl-[acp] methyl ester + NADP+ (R10116, EC 1.1.1.100). Catalysed by 3-oxoacyl-[acyl-carrier protein] reductase: DK60_2122, DK60_2471, DK60_2701, DK60_2921, fabG (DK60_542), DK60_2018.
(4) 3-Hydroxyglutaryl-[acp] methyl ester => Enoylglutaryl-[acp] methyl ester. 3-Hydroxyglutaryl-[acp] methyl ester <=> Enoylglutaryl-[acp] methyl ester + H2O (R10117, EC 4.2.1.59). Catalysed by 3-hydroxyacyl-[acyl-carrier-protein] dehydratase: fabZ (DK60_1202).
(5) Enoylglutaryl-[acp] methyl ester => Glutaryl-[acp] methyl ester. Enoylglutaryl-[acp] methyl ester + NADPH + H+ <=> Glutaryl-[acp] methyl ester + NADP+ (R10118, EC 1.3.1.10). Catalysed by enoyl-[acyl-carrier protein] reductase I: DK60_98, DK60_504.
(6) Glutaryl-[acp] methyl ester => 3-Ketopimeloyl-[acp] methyl ester. Glutaryl-[acp] methyl ester + Malonyl-[acyl-carrier protein] <=> 3-Ketopimeloyl-[acp] methyl ester + CO2 + Acyl-carrier protein (R10119, EC 2.3.1.179, 2.3.1.41). Catalysed by 3-oxoacyl-[acyl-carrier-protein] synthase I: DK60_99; 3-oxoacyl-[acyl-carrier-protein] synthase II: DK60_912, DK60_913, fabF.
(7) 3-Ketopimeloyl-[acp] methyl ester => 3-Hydroxypimeloyl-[acp] methyl ester. 3-Ketopimeloyl-[acp] methyl ester + NADPH + H+ <=> 3-Hydroxypimeloyl-[acp] methyl ester + NADP+ (R10120, EC 1.1.1.100). Catalysed by 3-oxoacyl-[acyl-carrier protein] reductase: DK60_2122, DK60_2471, DK60_2701, DK60_2921, fabG, DK60_2018.
(8) 3-Hydroxypimeloyl-[acp] methyl ester => Enoylpimeloyl-[acp] methyl ester. 3-Hydroxypimeloyl-[acp] methyl ester <=> Enoylpimeloyl-[acp] methyl ester + H2O (R10121, EC 4.2.1.59). Catalysed by 3-hydroxyacyl-[acyl-carrier-protein] dehydratase: fabZ.
(9) Enoylpimeloyl-[acp] methyl ester => Pimeloyl-[acyl-carrier protein] methyl ester. Enoylpimeloyl-[acp] methyl ester + NADPH + H+ <=> Pimeloyl-[acyl-carrier protein] methyl ester + NADP+ (R10122, EC 1.3.1.10). Catalysed by enoyl-[acyl-carrier protein] reductase I: DK60_98, DK60_504.
(10) Pimeloyl-[acyl-carrier protein] methyl ester => Pimeloyl-[acyl-carrier protein]. Reaction R09725. No gene is listed for this step.

Further reactions:
8-Amino-7-(carboxyamino)nonanoate => Dethiobiotin. 8-Amino-7-(carboxyamino)nonanoate + ATP <=> Dethiobiotin + ADP + Orthophosphate (R12934, EC 6.3.3.3). Catalysed by dethiobiotin synthetase: bioD.
Biotin => Biotinyl-5'-AMP. ATP + Biotin <=> Diphosphate + Biotinyl-5'-AMP (R01074, EC 6.3.4.15). Catalysed by BirA family transcriptional regulator, biotin operon repressor / biotin---[acetyl-CoA-carboxylase] ligase: DK60_880.
Biotinyl-5'-AMP => Holo-[carboxylase]. Biotinyl-5'-AMP + Apo-[carboxylase] <=> AMP + Holo-[carboxylase] (R05145, EC 6.3.4.15). Catalysed by BirA family transcriptional regulator, biotin operon repressor / biotin---[acetyl-CoA-carboxylase] ligase: DK60_880.

This pathway is Biotin metabolism - Brucella canis RM6/66.
KEGG pathway bcar00780
Class: Metabolism > Metabolism of cofactors and vitamins

Biotin (vitamin H or vitamin B7) is the essential cofactor of biotin-dependent carboxylases, such as pyruvate carboxylase and acetyl-CoA carboxylase. Mammals cannot synthesize biotin, while in bacteria, fungi, and plants it is synthesized from pimelate thioester through different pathways. In E. coli and many organisms, pimelate thioester is derived from malonyl-ACP. The pathway starts with the methylation to malonyl-ACP methyl ester, followed by the fatty acid chain elongation cycle to form pimeloyl-ACP methyl ester, which is then demethylated to form pimeloyl-ACP. Pimeloyl-ACP is converted to biotin through the final four steps in the biotin bicyclic ring assembly, which are conserved among biotin-producing organisms. In B. subtilis, biotin is derived from pimeloyl-ACP formed by oxidative cleavage of long-chain acyl-ACPs. Some bacteria synthesize biotin from pimeloyl-CoA derived from pimelate. Biotin is covalently attached to biotin-dependent carboxylase by biotin protein ligase, also known as holocarboxylase synthase in mammals, to form an active holocarboxylase. After degradation of the biotinylated carboxylase into biocytin, it is further degraded by biotinidase to release free biotin, which is recycled in holocarboxylase synthesis. Biotin is catabolized by beta-oxidation of the valeric acid side chain or oxidation of sulfur in the heterocyclic ring.

Modules complete in this genome:
Biotin biosynthesis, pimeloyl-ACP/CoA => biotin (M00123)
